allOutput (diCenzo-GC/Rhizobium_review_article): Pyruvate metabolism
Organism: an organism or community that the file does not name
5 reactions and 4 genes.
The model file names no subsystems; reactions are grouped by the subsystem or pathway that their identifiers have in BiGG, VMH, KEGG or MetaCyc, so a group may be only a fragment of its pathway.

1. Acetyl-CoA ligase - 1 (rxn00226), EC 6.2.1.1
   ATP + Acetate + H+ ⇌ PPi + Acetyl adenylate  (cytosol)
   Genes: smc04093
   Note: PROTEIN_ASSOCIATION:AcsA1;KEGG_RID:R00316;PROTEIN_CLASS:6.2.1.1;SUPPORT_LEVEL:Experimental;REFERENCES:Aneja et al 2002;This reaction was included in order to remove the build up of acetate resulting from several metabolic reactions.  However, this reaction is expected to not be essential for real cells due to other potential fates of acetate, including excretion.

2. Acetyl-CoA ligase - 2 (rxn00176), EC 6.2.1.1
   CoA + Acetyl adenylate ⇌ AMP + Acetyl-CoA  (cytosol)
   Genes: smc04093
   Note: PROTEIN_ASSOCIATION:AcsA1;KEGG_RID:R00236;PROTEIN_CLASS:6.2.1.1;SUPPORT_LEVEL:Experimental;REFERENCES:Aneja et al 2002;This reaction was included in order to remove the build up of acetate resulting from several metabolic reactions.  However, this reaction is expected to not be essential for real cells due to other potential fates of acetate, including excretion.

3. Malate synthase (rxn00330), EC 2.3.3.9, 4.1.3.2
   H2O + Acetyl-CoA + Glyoxalate → CoA + H+ + L-Malate  (cytosol)
   Genes: smc02581
   Note: PROTEIN_ASSOCIATION:GlcB;KEGG_RID:R00472;PROTEIN_CLASS:2.3.3.9;SUPPORT_LEVEL:Experimental;REFERENCES:Ramírez-Trujillo et al 2007; Ramírez-Trujillo et al 2016

4. NAD-dependent malic enzyme (rxn00159), EC 1.1.1.38, 1.1.1.39
   NAD + L-Malate → NADH + CO2 + Pyruvate  (cytosol)
   Genes: smc00169
   Note: PROTEIN_ASSOCIATION:Dme;KEGG_RID:R00214;PROTEIN_CLASS:4.1.1.3;SUPPORT_LEVEL:Experimental;REFERENCES:Driscoll and Finan 1993

5. NADP-dependent malic enzyme (rxn00161), EC 1.1.1.40
   NADP + L-Malate → NADPH + CO2 + Pyruvate  (cytosol)
   Genes: smc01126
   Note: PROTEIN_ASSOCIATION:Tme;KEGG_RID:R00216;PROTEIN_CLASS:4.1.1.3;SUPPORT_LEVEL:Experimental;REFERENCES:Driscoll and Finan 1996